One subsystem of The Consensus Genome-Scale Metabolic Model of Yeast (vttresearch/Comp2GPR), a genome-scale metabolic model of Saccharomyces cerevisiae S288C: 30 reactions and 6 genes.

1. 1D-myo-inositol 1-phosphate transport
   1D-myo-inositol 1-phosphate [endoplasmic reticulum] <=> 1D-myo-inositol 1-phosphate [cytoplasm]
   MetaNetX MNXR101573

2. ADP transport
   ADP [cytoplasm] <=> ADP [endoplasmic reticulum]
   MetaNetX MNXR95484

3. ATP transport
   ATP [cytoplasm] <=> ATP [endoplasmic reticulum]
   MetaNetX MNXR96140

4. CO2 transport
   CO2 [cytoplasm] <=> CO2 [endoplasmic reticulum]
   MetaNetX MNXR96810

5. coenzyme A transport
   CoA [cytoplasm] <=> CoA [endoplasmic reticulum]
   MetaNetX MNXR96815

6. dolichol phosphate transport
   dolichyl phosphate [cytoplasm] <=> dolichyl phosphate [endoplasmic reticulum]

7. ergosta-5,6,22,24,(28)-tetraen-3beta-ol transport
   ergosta-5,7,22,24(28)-tetraen-3beta-ol [cytoplasm] <=> ergosta-5,7,22,24(28)-tetraen-3beta-ol [endoplasmic reticulum]
   MetaNetX MNXR97951

8. ergosterol transport
   ergosterol [endoplasmic reticulum] <=> ergosterol [cytoplasm]
   MetaNetX MNXR97950

9. H+ diffusion
   H+ [cytoplasm] <=> H+ [endoplasmic reticulum]
   MetaNetX MNXR100765

10. hexacosanoyl-CoA transport
   hexacosanoyl-CoA [cytoplasm] <=> hexacosanoyl-CoA [endoplasmic reticulum]
   MetaNetX MNXR124347

11. L-serine transport
   L-serine [cytoplasm] <=> L-serine [endoplasmic reticulum]
   Genes: GAP1
   MetaNetX MNXR104354

12. mannan transport
   mannan [cytoplasm] <=> mannan [endoplasmic reticulum]
   MetaNetX MNXR101396

13. NADP(+) transport
   NADP(+) [cytoplasm] <=> NADP(+) [endoplasmic reticulum]
   MetaNetX MNXR101896

14. NADPH transport
   NADPH [cytoplasm] <=> NADPH [endoplasmic reticulum]
   MetaNetX MNXR101894

15. O2 transport
   oxygen [cytoplasm] <=> oxygen [endoplasmic reticulum]
   MetaNetX MNXR102090

16. palmitoyl-CoA transport
   palmitoyl-CoA [cytoplasm] <=> palmitoyl-CoA [endoplasmic reticulum]
   MetaNetX MNXR103046

17. squalene transport
   squalene [cytoplasm] <=> squalene [endoplasmic reticulum]
   MetaNetX MNXR104530

18. squalene-2,3-epoxide transport
   (S)-2,3-epoxysqualene [endoplasmic reticulum] <=> (S)-2,3-epoxysqualene [cytoplasm]
   MetaNetX MNXR104505

19. tetracosanoyl-CoA transport
   tetracosanoyl-CoA [cytoplasm] <=> tetracosanoyl-CoA [endoplasmic reticulum]
   MetaNetX MNXR137463

20. water diffusion
   H2O [cytoplasm] <=> H2O [endoplasmic reticulum]
   Genes: AQY2 or AQY1
   MetaNetX MNXR98641

21. long-chain base transport
   long-chain base backbone [endoplasmic reticulum] => long-chain base backbone [cytoplasm]
   Note: pseudo-reaction part of the SLIMEr formalism (PR #112); units in mg/gDWh

22. long-chain base phosphate transport
   long-chain base phosphate backbone [endoplasmic reticulum] => long-chain base phosphate backbone [cytoplasm]
   Note: pseudo-reaction part of the SLIMEr formalism (PR #112); units in mg/gDWh

23. Manganese-transporting ATPase 1 (EC 3.6.3.-)
   ATP [cytoplasm] + H2O [cytoplasm] + Mn(2+) [cytoplasm] <=> ADP [cytoplasm] + H+ [cytoplasm] + phosphate [cytoplasm] + Mn(2+) [endoplasmic reticulum]
   Genes: SPF1
   Note: added after new annotation (PR #142)

24. Zinc transporter YKE4
   Zn(2+) [cytoplasm] <=> Zn(2+) [endoplasmic reticulum]
   Genes: YKE4
   Note: added after new annotation (PR #142)

25. Putative sulfate transporter YPR003C
   sulphate [cytoplasm] <=> sulphate [endoplasmic reticulum]
   Genes: YPR003C
   Note: added after new annotation (PR #142)

26. acetate transport
   acetate [cytoplasm] <=> acetate [endoplasmic reticulum]
   MetaNetX MNXR95431
   Note: added after Gapfilling (PR #185); rhea:27814; unknown transporter

27. O-phosphoethanolamine transport
   H+ [cytoplasm] + O-phosphoethanolamine [cytoplasm] <=> H+ [endoplasmic reticulum] + O-phosphoethanolamine [endoplasmic reticulum]
   MetaNetX MNXR135002
   Note: added after Gapfilling (PR #185); seed:rxn05716; unknown transporter

28. UMP transport
   UMP [cytoplasm] <=> UMP [endoplasmic reticulum]
   MetaNetX MNXR105127
   Note: added after Gapfilling (PR #185); rhea:27926; unknown transporter

29. glutathione transport
   glutathione [cytoplasm] <=> glutathione [endoplasmic reticulum]
   MetaNetX MNXR100449
   Note: added after Gapfilling (PR #185); seed:rxn08677; unknown transporter

30. UDP-D-glucose transport
   UDP-D-glucose [cytoplasm] <=> UDP-D-glucose [endoplasmic reticulum]
   MetaNetX MNXR105071
   Note: added after Gapfilling (PR #185); seed:rxn09353; unknown transporter

Subsystem: Transport [c, er]